One subsystem of E. coli iJR904 (bioasp/meneco-pp), a genome-scale metabolic model of an organism or community that the file does not name: 5 reactions.
The model file names no subsystems; reactions are grouped by the subsystem or pathway that their identifiers have in BiGG, VMH, KEGG or MetaCyc, so a group may be only a fragment of its pathway.

- gln-L + H2O → Ammonium + glu-L in the periplasm. Glutaminase (EC 1.4.1.13, 1.4.7.1, 3.5.1.2), no gene assigned.
- ATP C10H12N5O13P3 + glu-L + Ammonium → ADP C10H12N5O10P2 + H+ + Phosphate + gln-L in the cytosol. Glutamine synthetase (EC 6.3.1.2), no gene assigned.
- gln-L + H2O → glu-L + Ammonium in the cytosol. Glutaminase (EC 1.4.1.13, 1.4.7.1, 3.5.1.2), no gene assigned.
- glu-L + H+ → CO2 + 4-Aminobutanoate in the cytosol. Glutamate Decarboxylase (EC 4.1.1.15), no gene assigned.
- glu-L + H2O + NADP+ ⇌ H+ + 2-Oxoglutarate + NADPH + Ammonium in the cytosol. Glutamate dehydrogenase (NADP) (EC 1.4.1.13, 1.4.1.3, 1.4.1.4), no gene assigned.

Subsystem: Glutamate metabolism